Pathway: Sulfur relay system - Pseudomonas aeruginosa NCGM2.S1
KEGG pathway pnc04122
Organism: Pseudomonas aeruginosa NCGM2.S1 (Prokaryotes > Bacteria > other Gammaproteobacteria > Pseudomonas)
Projected from a reference pathway through KEGG orthologs, so not all of it need apply to this organism.
Class: Genetic Information Processing > Folding, sorting and degradation

Ubiquitin and ubiquitin-like proteins (Ubls) are signalling messengers that control many cellular functions, such as cell proliferation, apoptosis, and DNA repair. It is suggested that Ub-protein modification evolved from prokaryotic sulfurtransfer systems. Molybdenum cofactor (Moco) and thiamin are sulfur-containing cofactors whose biosynthesis includes a key sulfur transfer step that uses unique sulfur carrier proteins, MoaD and ThiS. Ubiquitin, MoaD, and ThiS are all structurally related proteins whose C-termini are activated through adenylation by homologous E1-like enzymes. s2T biosynthesis may share similar chemistry with Moco and thiamin synthesis. In Saccharomyces cerevisiae, Urm1 and Uba4 function as part of a ubl protein conjugation system, though they have sequence homology to bacterial sulfur-transfer enzymes and the ability to function in sulfur transfer.

## Interactions and regulation (reference wiring, genes placed by orthology)
Key: -> activation, -| inhibition, => induced expression, =| repressed expression, --- binding, -+- dissociation, ..> indirect effect, -/- lost interaction, ... state change.
iscS -> rhdA/sseA
iscS -> yrkI/NCGM2_2453 [tusA]
yrkI/NCGM2_2453 [tusA] -> dsrE
dsrE -> NCGM2_3622 [tusC]; NCGM2_3624 [tusE]
NCGM2_3624 [tusE] -> trmU (binding/association)
moaD/NCGM2_2243 [moaD] --- moeB
moaD/NCGM2_2243 [moaD] -> moaE
iscS -> moeB
NCGM2_3623 [tusB] -> NCGM2_3622 [tusC]
iscS -> thiI

## Genes
iscS (NCGM2_3039): putative pyridoxal-phosphate dependent enzyme [K04487; EC 2.8.1.7]
iscS (NCGM2_5001): cysteine desulfurase [K04487; EC 2.8.1.7]
rhdA (NCGM2_0564): thiosulfate sulfurtransferase [K01011; EC 2.8.1.1, 2.8.1.2]
sseA (NCGM2_2177): putative 3-mercaptopyruvate sulfurtransferase [K01011; EC 2.8.1.1, 2.8.1.2]
yrkI (NCGM2_1860): hypothetical protein [K04085; EC 2.8.1.-]
NCGM2_2453: cell developmental protein [K04085; EC 2.8.1.-]
NCGM2_3623: hypothetical protein [K07237]
NCGM2_3622: hypothetical protein [K07236]
dsrE (NCGM2_3621): hypothetical protein [K07235; EC 2.8.1.-]
NCGM2_3624: hypothetical protein [K11179; EC 2.8.1.-]
trmU (NCGM2_3642): tRNA(5-methylaminomethyl-2-thiouridylate)-methyltransferase [K00566; EC 2.8.1.13]
moaE (NCGM2_5106): molybdopterin converting factor, large subunit [K03635; EC 2.8.1.12]
moaA2 (NCGM2_2390): molybdenum cofactor biosynthesis protein A [K03639; EC 4.1.99.22]
moaA (NCGM2_5058): molybdenum cofactor biosynthesis protein A [K03639; EC 4.1.99.22]
NCGM2_2243: hypothetical protein [K03636]
moaD (NCGM2_5107): molybdopterin converting factor, small subunit [K03636]
moeB (NCGM2_0924): molybdopterin biosynthesis protein [K21029; EC 2.7.7.80]
moaC (NCGM2_5108): molybdenum cofactor biosynthesis protein C [K03637; EC 4.6.1.17]
moaB2 (NCGM2_4147): molybdopterin biosynthetic protein B2 [K03638; EC 2.7.7.75]
moaB1 (NCGM2_5105): molybdopterin biosynthetic protein [K03638; EC 2.7.7.75]
thiI (NCGM2_0392): thiamine biosynthesis protein ThiI [K03151; EC 2.8.1.4]
thiS (NCGM2_5819): sulfur carrier protein [K03154]
